One subsystem of 821.4637 (emmamglass/ProbioticsAndWomensHealth), a genome-scale metabolic model of Phocaeicola vulgatus: 3 reactions and 4 genes.
The model file names no subsystems; reactions are grouped by the subsystem or pathway that their identifiers have in BiGG, VMH, KEGG or MetaCyc, so a group may be only a fragment of its pathway.
The model names genes by KEGG entries, such as aps:CFPG_122. These are probably homologs, not this organism's own genes.

- L-Alanine <=> D-Alanine in the cytosol. ALAR (EC 5.1.1.1), encoded by aps:CFPG_122.
- 2 D-Alanine + ATP => Ala-Ala + ADP + Phosphate + H+ in the cytosol. ALAALAr (EC 6.3.2.4), encoded by hhy:Halhy_2387 or bvu:BVU_0547.
- (Ribitol phosphate)n + ATP + D-Alanine <=> O-D-Alanyl-poly(ribitol phosphate) + PPi + AMP + H+ in the cytosol. D-Alanine:poly(ribitol phosphate) ligase (AMP-forming) (EC 6.1.1.13), encoded by bcad:DBX24_08185.

Subsystem: D-Alanine metabolism